One subsystem of PlantCoreMetabolism v1.3.0 (Toepfer-Lab/Anatomical_Constraints_C4), a genome-scale metabolic model of an organism or community that the file does not name: 4 reactions.

1. PHOSPHOGLUCMUT-RXN:|Phosphoglucomutase|, EC 5.4.2.2
   GLC-1-P <=> GLC-6-P  (plastid)

2. PHOSPHOGLUCMUT-RXN:|Phosphoglucomutase|, EC 5.4.2.2
   GLC-1-P <=> GLC-6-P  (cytoplasm)

3. GLUCOKIN-RXN:Glucokinase, EC 2.7.1.2
   0.65 ATP + 0.35 aATP + beta-D-Glucose => 0.5 aADP + 0.85 H+ + 0.5 ADP + GLC-6-P  (cytoplasm)

4. GLUCOKIN-RXN:Glucokinase, EC 2.7.1.2
   0.9 ATP + beta-D-Glucose + 0.1 aATP => 0.9 H+ + 0.2 aADP + 0.8 ADP + GLC-6-P  (plastid)

Subsystem: glycogendegradationI